Purine metabolism - Clostridium botulinum A Hall
KEGG pathway cbh00230
Organism: Clostridium botulinum A Hall (Prokaryotes > Bacteria > Clostridia > Clostridium)
Projected from a reference pathway through KEGG orthologs, so not all of it need apply to this organism.
Only part of this genome's gene assignments is listed here.
Class: Metabolism > Nucleotide metabolism

Adenine ribonucleotide degradation, AMP => Urate (module M00958, complete in this genome):
Step 1: AMP => IMP. Reaction R00181.
Step 2: IMP => Inosine. IMP + H2O <=> Inosine + Orthophosphate (R01126, EC 3.1.3.5). Catalysed by 5'/3'-nucleotidase: surE (CLC_0289).
Step 3: From the substrate of step 1: AMP => Adenosine. AMP + H2O <=> Adenosine + Orthophosphate (R00183, EC 3.1.3.5). Catalysed by 5'/3'-nucleotidase: surE.
Step 4: Adenosine => Inosine. Adenosine + H2O <=> Inosine + Ammonia (R01560, EC 3.5.4.4). Catalysed by adenosine deaminase: add (CLC_1043); purine-nucleoside/S-methyl-5'-thioadenosine phosphorylase / adenosine deaminase: CLC_2387.
Step 5: Inosine <=> Hypoxanthine. Inosine + Orthophosphate <=> Hypoxanthine + alpha-D-Ribose 1-phosphate (R01863, EC 2.4.2.1). Catalysed by purine-nucleoside phosphorylase: punA (CLC_1807); purine-nucleoside/S-methyl-5'-thioadenosine phosphorylase / adenosine deaminase: CLC_2387; purine/pyrimidine-nucleoside phosphorylase: CLC_3091.
Step 6: Hypoxanthine => Xanthine. Hypoxanthine + NAD+ + H2O <=> Xanthine + NADH + H+ (R01768, EC 1.17.1.4). Catalysed by xanthine dehydrogenase molybdenum-binding subunit: CLC_1323; xanthine dehydrogenase FAD-binding subunit: CLC_1324; xanthine dehydrogenase iron-sulfur-binding subunit: CLC_1325.
Step 7: Xanthine => Urate. Xanthine + NAD+ + H2O <=> Urate + NADH + H+ (R02103, EC 1.17.1.4). Catalysed by xanthine dehydrogenase molybdenum-binding subunit: CLC_1323; xanthine dehydrogenase FAD-binding subunit: CLC_1324; xanthine dehydrogenase iron-sulfur-binding subunit: CLC_1325.

Guanine ribonucleotide degradation, GMP => Urate (module M00959, complete in this genome):
Step 1: GMP => Guanosine. GMP + H2O <=> Guanosine + Orthophosphate (R01227, EC 3.1.3.5). Catalysed by 5'/3'-nucleotidase: surE.
Step 2: Guanosine <=> Guanine. Guanosine + Orthophosphate <=> Guanine + alpha-D-Ribose 1-phosphate (R02147, EC 2.4.2.1). Catalysed by purine-nucleoside phosphorylase: punA; purine-nucleoside/S-methyl-5'-thioadenosine phosphorylase / adenosine deaminase: CLC_2387; purine/pyrimidine-nucleoside phosphorylase: CLC_3091.
Step 3: Guanine => Xanthine. Guanine + H2O <=> Xanthine + Ammonia (R01676, EC 3.5.4.3). Catalysed by guanine deaminase: guaD (CLC_1326).
Step 4: Xanthine => Urate. Reaction R02103 (CLC_1323, CLC_1324, CLC_1325), as in step 7 of module M00958.

De novo purine biosynthesis, PRPP + glutamine => IMP (module M00048, partly present):
Step 1: 5-Phospho-alpha-D-ribose 1-diphosphate + L-Glutamine => 5-Phosphoribosylamine. 5-Phosphoribosylamine + Diphosphate + L-Glutamate <=> L-Glutamine + 5-Phospho-alpha-D-ribose 1-diphosphate + H2O (R01072, EC 2.4.2.14). Catalysed by amidophosphoribosyltransferase: purF-1 (CLC_2774), purF-2 (CLC_2808).
Step 2: 5-Phosphoribosylamine => 5'-Phosphoribosylglycinamide. ATP + 5-Phosphoribosylamine + Glycine <=> ADP + Orthophosphate + 5'-Phosphoribosylglycinamide (R04144, EC 6.3.4.13). Catalysed by phosphoribosylamine---glycine ligase: purD (CLC_2770).
Step 3: 5'-Phosphoribosylglycinamide => 5'-Phosphoribosyl-N-formylglycinamide. 10-Formyltetrahydrofolate + 5'-Phosphoribosylglycinamide <=> Tetrahydrofolate + 5'-Phosphoribosyl-N-formylglycinamide (R04325, EC 2.1.2.2). Catalysed by phosphoribosylglycinamide formyltransferase 1: purN (CLC_2772).
Step 4: 5'-Phosphoribosyl-N-formylglycinamide => 2-(Formamido)-N1-(5'-phosphoribosyl)acetamidine. ATP + 5'-Phosphoribosyl-N-formylglycinamide + L-Glutamine + H2O <=> ADP + Orthophosphate + 2-(Formamido)-N1-(5'-phosphoribosyl)acetamidine + L-Glutamate (R04463, EC 6.3.5.3). Catalysed by phosphoribosylformylglycinamidine synthase: CLC_2452.
Step 5: 2-(Formamido)-N1-(5'-phosphoribosyl)acetamidine => Aminoimidazole ribotide. ATP + 2-(Formamido)-N1-(5'-phosphoribosyl)acetamidine <=> ADP + Orthophosphate + Aminoimidazole ribotide (R04208, EC 6.3.3.1). Catalysed by phosphoribosylformylglycinamidine cyclo-ligase: purM (CLC_2773).
Step 6: Aminoimidazole ribotide => 5-Carboxyamino-1-(5-phospho-D-ribosyl)imidazole. Reaction R07404.
Step 7: 5-Carboxyamino-1-(5-phospho-D-ribosyl)imidazole <=> 1-(5-Phospho-D-ribosyl)-5-amino-4-imidazolecarboxylate (R07405, EC 5.4.99.18). Catalysed by 5-(carboxyamino)imidazole ribonucleotide mutase: purE (CLC_2776).
Step 8: 1-(5-Phospho-D-ribosyl)-5-amino-4-imidazolecarboxylate <=> 1-(5'-Phosphoribosyl)-5-amino-4-(N-succinocarboxamide)-imidazole. ATP + 1-(5-Phospho-D-ribosyl)-5-amino-4-imidazolecarboxylate + L-Aspartate <=> ADP + Orthophosphate + 1-(5'-Phosphoribosyl)-5-amino-4-(N-succinocarboxamide)-imidazole (R04591, EC 6.3.2.6). Catalysed by phosphoribosylaminoimidazole-succinocarboxamide synthase: purC (CLC_2775).
Step 9: 1-(5'-Phosphoribosyl)-5-amino-4-(N-succinocarboxamide)-imidazole <=> 1-(5'-Phosphoribosyl)-5-amino-4-imidazolecarboxamide. 1-(5'-Phosphoribosyl)-5-amino-4-(N-succinocarboxamide)-imidazole <=> Fumarate + 1-(5'-Phosphoribosyl)-5-amino-4-imidazolecarboxamide (R04559, EC 4.3.2.2). Catalysed by adenylosuccinate lyase: purB (CLC_2242).
Step 10: 1-(5'-Phosphoribosyl)-5-amino-4-imidazolecarboxamide => 1-(5'-Phosphoribosyl)-5-formamido-4-imidazolecarboxamide. 10-Formyltetrahydrofolate + 1-(5'-Phosphoribosyl)-5-amino-4-imidazolecarboxamide <=> Tetrahydrofolate + 1-(5'-Phosphoribosyl)-5-formamido-4-imidazolecarboxamide (R04560, EC 2.1.2.3). Catalysed by phosphoribosylaminoimidazolecarboxamide formyltransferase / IMP cyclohydrolase: purH (CLC_2771).
Step 11: 1-(5'-Phosphoribosyl)-5-formamido-4-imidazolecarboxamide <=> IMP. IMP + H2O <=> 1-(5'-Phosphoribosyl)-5-formamido-4-imidazolecarboxamide (R01127, EC 3.5.4.10). Catalysed by phosphoribosylaminoimidazolecarboxamide formyltransferase / IMP cyclohydrolase: purH.

Guanine ribonucleotide biosynthesis, IMP => GDP,GTP (module M00050, partly present):
Step 1: IMP => Xanthosine 5'-phosphate. IMP + NAD+ + H2O <=> Xanthosine 5'-phosphate + NADH + H+ (R01130, EC 1.1.1.205). Catalysed by IMP dehydrogenase: guaB (CLC_3238).
Step 2: Xanthosine 5'-phosphate => GMP. ATP + Xanthosine 5'-phosphate + Ammonia <=> AMP + Diphosphate + GMP (R01230, EC 6.3.5.2). Catalysed by GMP synthase (glutamine-hydrolysing): guaA (CLC_3237). Alternatively: ATP + Xanthosine 5'-phosphate + L-Glutamine + H2O <=> AMP + Diphosphate + GMP + L-Glutamate (R01231, EC 6.3.5.2). Catalysed by GMP synthase (glutamine-hydrolysing): guaA.
Step 3: GMP <=> GDP. ATP + GMP <=> ADP + GDP (R00332, EC 2.7.4.8). Catalysed by guanylate kinase: gmk (CLC_2369).
Step 4: GDP <=> GTP. Reaction R00330.

Adenine ribonucleotide biosynthesis, IMP => ADP,ATP (module M00049, partly present):
Step 1: IMP => N6-(1,2-Dicarboxyethyl)-AMP. GTP + IMP + L-Aspartate <=> GDP + Orthophosphate + N6-(1,2-Dicarboxyethyl)-AMP (R01135, EC 6.3.4.4). Catalysed by adenylosuccinate synthase: purA (CLC_3615).
Step 2: N6-(1,2-Dicarboxyethyl)-AMP => AMP. N6-(1,2-Dicarboxyethyl)-AMP <=> Fumarate + AMP (R01083, EC 4.3.2.2). Catalysed by adenylosuccinate lyase: purB.
Step 3: AMP <=> ADP. ATP + AMP <=> 2 ADP (R00127, EC 2.7.4.3). Catalysed by adenylate kinase: adk (CLC_3404).
Step 4: ADP <=> ATP. Reaction R00331.

Further reactions:
  D-Ribose 5-phosphate => 5-Phospho-alpha-D-ribose 1-diphosphate. ATP + D-Ribose 5-phosphate <=> AMP + 5-Phospho-alpha-D-ribose 1-diphosphate (R01049, EC 2.7.6.1). Catalysed by ribose-phosphate pyrophosphokinase: prs (CLC_3522).
  1-(5'-Phosphoribosyl)-5-amino-4-imidazolecarboxamide <=> 5-Amino-4-imidazolecarboxyamide. 1-(5'-Phosphoribosyl)-5-amino-4-imidazolecarboxamide + Diphosphate <=> 5-Amino-4-imidazolecarboxyamide + 5-Phospho-alpha-D-ribose 1-diphosphate (R04378, EC 2.4.2.7). Catalysed by adenine phosphoribosyltransferase: apt (CLC_2962).
  Adenine => Hypoxanthine. Adenine + H2O <=> Hypoxanthine + Ammonia (R01244, EC 3.5.4.2). Catalysed by adenine deaminase: ade (CLC_0353).
  Hypoxanthine => IMP. IMP + Diphosphate <=> Hypoxanthine + 5-Phospho-alpha-D-ribose 1-diphosphate (R01132, EC 2.4.2.8). Catalysed by hypoxanthine phosphoribosyltransferase: hpt-1 (CLC_2983), hpt-2 (CLC_3489).
  Adenine <=> Deoxyadenosine. Deoxyadenosine + Orthophosphate <=> Adenine + 2-Deoxy-D-ribose 1-phosphate (R02557, EC 2.4.2.1). Catalysed by purine-nucleoside phosphorylase: punA.
  dAMP <=> dADP. ATP + dAMP <=> ADP + dADP (R01547, EC 2.7.4.3). Catalysed by adenylate kinase: adk.
  dAMP <=> Deoxyadenosine. dAMP + H2O <=> Deoxyadenosine + Orthophosphate (R02088, EC 3.1.3.5). Catalysed by 5'/3'-nucleotidase: surE.
  Deoxyadenosine => Deoxyinosine. Deoxyadenosine + H2O <=> Deoxyinosine + Ammonia (R02556, EC 3.5.4.4). Catalysed by adenosine deaminase: add.
  Deoxyinosine <=> Hypoxanthine. Deoxyinosine + Orthophosphate <=> Hypoxanthine + 2-Deoxy-D-ribose 1-phosphate (R02748, EC 2.4.2.1). Catalysed by purine-nucleoside phosphorylase: punA.
  AMP <=> Adenine. AMP + Diphosphate <=> Adenine + 5-Phospho-alpha-D-ribose 1-diphosphate (R00190, EC 2.4.2.7). Catalysed by adenine phosphoribosyltransferase: apt.
  Adenosine <=> Adenine. Adenosine + Orthophosphate <=> Adenine + alpha-D-Ribose 1-phosphate (R01561, EC 2.4.2.1). Catalysed by purine-nucleoside phosphorylase: punA; purine-nucleoside/S-methyl-5'-thioadenosine phosphorylase / adenosine deaminase: CLC_2387; purine/pyrimidine-nucleoside phosphorylase: CLC_3091.
  Xanthine => Xanthosine 5'-phosphate. Xanthosine 5'-phosphate + Diphosphate <=> Xanthine + 5-Phospho-alpha-D-ribose 1-diphosphate (R02142, EC 2.4.2.22, 2.4.2.8). Catalysed by hypoxanthine phosphoribosyltransferase: hpt-1, hpt-2; xanthine phosphoribosyltransferase: xpt-1 (CLC_0375), xpt-2 (CLC_1188).
  Xanthosine 5'-phosphate => Xanthosine. Xanthosine 5'-phosphate + H2O <=> Xanthosine + Orthophosphate (R02719, EC 3.1.3.5). Catalysed by 5'/3'-nucleotidase: surE.
  Xanthosine <=> Xanthine. Xanthosine + Orthophosphate <=> Xanthine + alpha-D-Ribose 1-phosphate (R02297, EC 2.4.2.1). Catalysed by purine-nucleoside phosphorylase: punA; purine/pyrimidine-nucleoside phosphorylase: CLC_3091.
  Carbamoyl phosphate => HCO3- + Ammonia. ATP + Ammonia + HCO3- <=> ADP + Carbamoyl phosphate + H2O (R00150, EC 2.7.2.2). Catalysed by carbamate kinase: arcC (CLC_2466).
  P1,P4-Bis(5'-adenosyl)tetraphosphate => ADP. P1,P4-Bis(5'-adenosyl)tetraphosphate + H2O <=> 2 ADP (R00125, EC 3.6.1.41). Catalysed by bis(5'-nucleosyl)-tetraphosphatase (symmetrical): CLC_2880.
  ADP => dADP. dADP + Thioredoxin disulfide + H2O <=> Thioredoxin + ADP (R02017, EC 1.17.4.1). Catalysed by ribonucleoside-diphosphate reductase beta chain: nrdB (CLC_2689).
  ATP => ADP. ATP + H2O <=> ADP + Orthophosphate (R00086, EC 3.6.1.15). Catalysed by nucleoside-triphosphatase: CLC_2791.
  ATP => 3',5'-Cyclic AMP. ATP <=> 3',5'-Cyclic AMP + Diphosphate (R00089, EC 4.6.1.1). Catalysed by adenylate cyclase, class 2: CLC_0247.
  ATP => dATP. dATP + Thioredoxin disulfide + H2O <=> ATP + Thioredoxin (R02014, EC 1.17.4.2). Catalysed by ribonucleoside-triphosphate reductase (thioredoxin): nrdD (CLC_0141).
  ATP => dATP. ATP + Formate <=> dATP + CO2 + H2O (R11634, EC 1.1.98.6). Catalysed by ribonucleoside-triphosphate reductase (formate): nrdD.
  Guanine => GMP. GMP + Diphosphate <=> Guanine + 5-Phospho-alpha-D-ribose 1-diphosphate (R01229, EC 2.4.2.22, 2.4.2.8). Catalysed by hypoxanthine phosphoribosyltransferase: hpt-1, hpt-2; xanthine phosphoribosyltransferase: xpt-1, xpt-2.
  GDP => dGDP. dGDP + Thioredoxin disulfide + H2O <=> GDP + Thioredoxin (R02019, EC 1.17.4.1). Catalysed by ribonucleoside-diphosphate reductase beta chain: nrdB.
  dGTP => dGMP. dGTP + H2O <=> dGMP + Diphosphate (R01855, EC 3.6.1.-). Catalysed by XTP/dITP diphosphohydrolase: CLC_3204.
  dGMP <=> Deoxyguanosine. dGMP + H2O <=> Deoxyguanosine + Orthophosphate (R01968, EC 3.1.3.5). Catalysed by 5'/3'-nucleotidase: surE.
  dGMP <=> dGDP. ATP + dGMP <=> ADP + dGDP (R02090, EC 2.7.4.8). Catalysed by guanylate kinase: gmk.
  N6-Succino-2-amino-2'-deoxyadenylate => dZMP. N6-Succino-2-amino-2'-deoxyadenylate <=> dZMP + Fumarate (R12851, EC 4.3.2.2). Catalysed by adenylosuccinate lyase: purB.
  dZMP => dZDP. dZMP + ATP <=> dZDP + ADP (R12852, EC 2.7.4.8). Catalysed by guanylate kinase: gmk.
  Deoxyguanosine <=> Guanine. Deoxyguanosine + Orthophosphate <=> Guanine + 2-Deoxy-D-ribose 1-phosphate (R01969, EC 2.4.2.1). Catalysed by purine-nucleoside phosphorylase: punA.
  dGTP => Deoxyguanosine. dGTP + H2O <=> Deoxyguanosine + Triphosphate (R01856, EC 3.1.5.1). Catalysed by dGTPase: CLC_2835.
  GTP => Guanosine 3'-diphosphate 5'-triphosphate. ATP + GTP <=> AMP + Guanosine 3'-diphosphate 5'-triphosphate (R00429, EC 2.7.6.5). Catalysed by GTP pyrophosphokinase: relA (CLC_2961); GTP pyrophosphokinase: CLC_0238.
  Guanosine 3',5'-bis(diphosphate) <=> GDP. Guanosine 3',5'-bis(diphosphate) + H2O <=> GDP + Diphosphate (R00336, EC 3.1.7.2). Catalysed by GTP diphosphokinase / guanosine-3',5'-bis(diphosphate) 3'-diphosphatase: relA.
  GTP => 3',5'-Cyclic GMP. GTP <=> 3',5'-Cyclic GMP + Diphosphate (R00434, EC 4.6.1.1). Catalysed by adenylate cyclase, class 2: CLC_0247.
  GTP => dGTP. dGTP + Thioredoxin disulfide + H2O <=> GTP + Thioredoxin (R02020, EC 1.17.4.2). Catalysed by ribonucleoside-triphosphate reductase (thioredoxin): nrdD.
  GTP => dGTP. GTP + Formate <=> dGTP + CO2 + H2O (R11633, EC 1.1.98.6). Catalysed by ribonucleoside-triphosphate reductase (formate): nrdD.
  ITP => IMP. ITP + H2O <=> IMP + Diphosphate (R00720, EC 3.6.1.66). Catalysed by XTP/dITP diphosphohydrolase: CLC_3204.
  ADP-ribose => D-Ribose 5-phosphate. ADP-ribose + H2O <=> AMP + D-Ribose 5-phosphate (R01054, EC 3.6.1.13, 3.6.1.-). Catalysed by ADP-ribose diphosphatase: CLC_0548, CLC_1811.
  alpha-D-Ribose 1-phosphate <=> D-Ribose 5-phosphate (R01057, EC 5.4.2.2). Catalysed by phosphoglucomutase: CLC_3018, CLC_3618.
  XTP => Xanthosine 5'-phosphate. XTP + H2O <=> Xanthosine 5'-phosphate + Diphosphate (R02720, EC 3.6.1.66). Catalysed by XTP/dITP diphosphohydrolase: CLC_3204.
  dITP => 2'-Deoxyinosine 5'-phosphate. dITP + H2O <=> 2'-Deoxyinosine 5'-phosphate + Diphosphate (R03531, EC 3.6.1.66). Catalysed by XTP/dITP diphosphohydrolase: CLC_3204.
  3'-AMP => Adenosine. 3'-AMP + H2O <=> Adenosine + Orthophosphate (R01562, EC 3.1.3.6). Catalysed by 5'/3'-nucleotidase: surE.
  Guanosine 3'-phosphate => Guanosine. Guanosine 3'-phosphate + H2O <=> Guanosine + Orthophosphate (R02148, EC 3.1.3.6). Catalysed by 5'/3'-nucleotidase: surE.

Compounds on the reference map, across all species:
ATP; ADP; CO2; Ammonia; AMP; GDP; Glycine; DNA; GTP; RNA; Glyoxylate; 3'-Phosphoadenylyl sulfate; Adenosine 3',5'-bisphosphate; Sulfate; L-Glutamine; ITP; Urea; IDP; D-Ribose 5-phosphate; 5-Phospho-alpha-D-ribose 1-diphosphate; IMP; dATP; GMP; Adenine; Carbamoyl phosphate; dADP; Adenosine; Adenylyl sulfate; Guanine; Hypoxanthine; dGTP; Inosine; ADP-ribose; Deoxyguanosine; dAMP; dGDP; dGMP; Urate; Xanthine; Guanosine; Allantoate; Deoxyadenosine; 3',5'-Cyclic AMP; (S)-Ureidoglycolate; alpha-D-Ribose 1-phosphate; Xanthosine 5'-phosphate; XTP; Oxalureate; 3',5'-Cyclic GMP; Guanosine 3',5'-bis(diphosphate); P1,P4-Bis(5'-adenosyl)tetraphosphate; P1,P4-Bis(5'-guanosyl) tetraphosphate; dIDP; dITP; 3'-AMP; Xanthosine; (S)-Ureidoglycine; (R)(-)-Allantoin; (S)-Allantoin; 2',3'-Cyclic AMP; N-Formiminoglycine; 5-Phosphoribosylamine; Aminoimidazole ribotide; Adenosine tetraphosphate; Inosine 5'-tetraphosphate; N6-(1,2-Dicarboxyethyl)-AMP; 5'-Phosphoribosylglycinamide; 5-Amino-4-imidazolecarboxyamide; 5'-Phosphoribosyl-N-formylglycinamide; P1,P4-Bis(5'-xanthosyl) tetraphosphate; Guanosine 3'-diphosphate 5'-triphosphate; 2-(Formamido)-N1-(5'-phosphoribosyl)acetamidine; 1-(5'-Phosphoribosyl)-5-amino-4-imidazolecarboxamide; 1-(5'-Phosphoribosyl)-5-formamido-4-imidazolecarboxamide; 1-(5-Phospho-D-ribosyl)-5-amino-4-imidazolecarboxylate; 1-(5'-Phosphoribosyl)-5-amino-4-(N-succinocarboxamide)-imidazole; 5-Aminoimidazole; Deoxyinosine; Urate-3-ribonucleoside; 5-Ureido-4-imidazole carboxylate; 5-Amino-4-imidazole carboxylate; Acetyl adenylate; Guanosine 3'-phosphate; 2',3'-Cyclic GMP; Imidazolone; 2'-Deoxyinosine 5'-phosphate; P1,P3-Bis(5'-adenosyl) triphosphate; 5'-Benzoylphosphoadenosine; 5'-Butyrylphosphoinosine; 5-Hydroxyisourate; 5-Hydroxy-2-oxo-4-ureido-2,5-dihydro-1H-imidazole-5-carboxylate; 5-Carboxyamino-1-(5-phospho-D-ribosyl)imidazole

Modules complete in this genome:
  PRPP biosynthesis, ribose-5P => PRPP (M00005)
  Guanine ribonucleotide degradation, GMP => Urate (M00959)
  Adenine ribonucleotide degradation, AMP => Urate (M00958)
